A KEGG organism pathway
Organism: Streptococcus pyogenes MGAS1882 (serotype M59) (Prokaryotes > Bacteria > Bacilli > Streptococcus)
Projected from a reference pathway through KEGG orthologs, so not all of it need apply to this organism.
Only part of this genome's gene assignments is listed here.

## Genes
cysE (MGAS1882_1566): serine O-acetyltransferase [K00640; EC 2.3.1.30]
rfe (MGAS1882_0266): UDP-GlcNAc:undecaprenyl-phosphate/decaprenyl-phosphate GlcNAc-1-phosphate transferase [K02851; EC 2.7.8.33, 2.7.8.35]

The pathway described above: Exopolysaccharide biosynthesis - Streptococcus pyogenes MGAS1882 (serotype M59)
KEGG pathway stx00543
Class: Metabolism > Glycan biosynthesis and metabolism

Extracellular polysaccharides or exopolysaccharides (EPS) are diverse macromolecules synthesized by microorganisms and secreted into the surrounding environment. Major parts of biofilms for bacterial communities are formed by exopolysaccharides, such as colonic acid, alginate, Psl polysaccharide, poly-N-acetyl-glucosamine and vibrio polysaccharide. Other examples of EPSs include amylovoran and stewartan in plant-pathogenic bacteria, as well as industrially used xanthan.
